AGORA2 Helicobacter pylori Hp H 29: Arginine and proline metabolism
Organism: Helicobacter pylori Hp H 29
24 reactions and 32 genes.
Reactions are grouped by the subsystem they have in other AGORA2 strains.

1. 1-Pyrroline-4-hydroxy-2-carboxylate aminohydrolase (decyclizing), EC 3.5.4.22
   1-Pyrroline-4-hydroxy-2-carboxylate + Water + proton <-> 2,5-Dioxopentanoate + Ammonium  (cytoplasm)
   Genes: AYS19_RS07625

2. 5-deoxyadenosine nuclosidase
   5-Deoxyadenosine + Water -> 5-deoxyribose + Adenine  (cytoplasm)

3. N-acetylornithine carbamoyltransferase, EC 2.1.3.9
   N(2)-acetyl-L-ornithine + Carbamoyl phosphate -> N-Acetyl-L-citrulline + hydrogenphosphate  (cytoplasm)
   Genes: AYS19_RS02180 or WP_001239834.1

4. Adenosylmethionine Decarboxylase, EC 4.1.1.50
   S-Adenosyl-L-methionine + proton -> S-Adenosylmethioninamine + Carbon dioxide  (cytoplasm)

5. amidase, EC 3.5.1.4
   4-Guanidinobutanamide + Water -> 4-Guanidinobutanoate + Ammonium  (cytoplasm)
   Genes: AYS19_RS01875

6. L-Arginine:glycine amidinotransferase
   4-Aminobutanoate + L-arginine <-> 4-Guanidinobutanoate + Ornithine  (cytoplasm)
   Genes: AYS19_RS07580 or WP_001155104.1

7. ornithine transaminase, EC 2.6.1.13
   2-Oxoglutarate + Ornithine -> L-Glutamate 5-semialdehyde + L-glutamate  (cytoplasm)

8. amidase, EC 3.5.1.4
   Water + 2-Phenylacetamide -> Ammonium + phenylacetate  (cytoplasm)
   Genes: AYS19_RS01875

9. amidase, EC 3.5.1.4
   Acetamide + Water -> Acetate + Ammonium  (cytoplasm)
   Genes: AYS19_RS01875

10. amidase, EC 3.5.1.4
   Acrylamide + Water -> acrylate + Ammonium  (cytoplasm)
   Genes: AYS19_RS01875

11. arginine decarboxylase, EC 4.1.1.19
   L-arginine + proton -> agmatinium(2+) + Carbon dioxide  (cytoplasm)
   Genes: AYS19_RS05035 or WP_001158608.1

12. Agmantine deiminase, EC 3.5.3.12
   agmatinium(2+) + Water -> N-Carbamoylputrescine + Ammonium  (cytoplasm)
   Genes: AYS19_RS00645 or WP_000827190.1

13. Creatinine iminohydrolase
   creatinine + Water + proton <-> N-Methylhydantoin + Ammonium  (cytoplasm)
   Genes: WP_000825015.1 or AYS19_RS04240 or AYS19_RS04250

14. L-Erythro-4-Hydroxyglutamate:2-Oxoglutarate Aminotransferase, EC 2.6.1.1
   2-Oxoglutarate + erythro-4-hydroxy-L-glutamate(1-) -> 4-hydroxy-2-oxoglutarate(2-) + L-glutamate  (cytoplasm)
   Genes: WP_000967341.1 or AYS19_RS03615

15. 2-dehydro-3-deoxy-phosphogluconate aldolase, EC 4.1.2.14
   4-hydroxy-2-oxoglutarate(2-) <-> glyoxylate + Pyruvate  (cytoplasm)
   Genes: (AYS19_RS04690 and AYS19_RS04690) or AYS19_RS04690

16. gamma-glutamyl-gamma aminobutyric acid dehydrogenase, EC 1.2.1.-
   gamma-glutamyl-gamma-butyraldehyde + Water + Nicotinamide adenine dinucleotide phosphate <-> gamma-glutamyl-gamma aminobutyric acid + 2 proton + Nicotinamide adenine dinucleotide phosphate - reduced  (cytoplasm)
   Genes: AYS19_RS06060 or WP_000860894.1

17. Gamma-glutamyl-gamma aminobutyric acid dehydrogenase, NAD, EC 1.2.1.-
   gamma-glutamyl-gamma-butyraldehyde + Water + Nicotinamide adenine dinucleotide <-> gamma-glutamyl-gamma aminobutyric acid + 2 proton + Nicotinamide adenine dinucleotide - reduced  (cytoplasm)
   Genes: AYS19_RS06060 or WP_000860894.1

18. Glutathionylspermidine synthetase, EC 6.3.1.8
   ATP + Reduced glutathione + Spermidine -> ADP + Glutathionylspermidine + proton + hydrogenphosphate  (cytoplasm)
   Genes: WP_001197166.1

19. methylthioadenosine nucleosidase, EC 3.2.2.16
   5-Methylthioadenosine + Water -> 5-Methylthio-D-ribose + Adenine  (cytoplasm)

20. L-ProlineNADP+ 5-oxidoreductase, EC 1.5.1.2
   Nicotinamide adenine dinucleotide phosphate + L-proline <-> 1-Pyrroline-5-carboxylate + 2 proton + Nicotinamide adenine dinucleotide phosphate - reduced  (cytoplasm)
   Genes: AYS19_RS05910 or WP_000404513.1

21. L-ProlineNAD+ 5-Oxidoreductase, EC 1.5.1.2, 1.5.99.8
   Nicotinamide adenine dinucleotide + L-proline -> 1-Pyrroline-5-carboxylate + 2 proton + Nicotinamide adenine dinucleotide - reduced  (cytoplasm)
   Genes: AYS19_RS05910 or WP_000404513.1

22. Proline Dehydrogenase, EC 1.5.-.-, 1.5.99.8
   Flavin adenine dinucleotide oxidized + L-proline -> 1-Pyrroline-5-carboxylate + Flavin adenine dinucleotide reduced + proton  (cytoplasm)
   Genes: AYS19_RS00685

23. Proline dehydrogenase (trans-4-Hydroxy-L-proline), EC 1.5.99.8
   trans-4-hydroxy-L-proline + Flavin adenine dinucleotide oxidized <-> L-1-Pyrroline-3-hydroxy-5-carboxylate + Flavin adenine dinucleotide reduced + proton  (cytoplasm)
   Genes: AYS19_RS00685

24. urease, EC 3.5.1.5
   Water + 2 proton + Urea -> Carbon dioxide + 2 Ammonium  (cytoplasm)
   Genes: (AYS19_RS00775 and AYS19_RS00775 and AYS19_RS00770) or ((AYS19_RS00750 or WP_000238762.1) and (AYS19_RS00755 or WP_000357473.1) and AYS19_RS00745 and (AYS19_RS00760 or WP_000583026.1)) or AYS19_RS04020

Genes: AYS19_RS07625, AYS19_RS02180, WP_001239834.1, AYS19_RS00645, WP_000827190.1, AYS19_RS01875, AYS19_RS07580, WP_001155104.1, AYS19_RS05035, WP_001158608.1, WP_000825015.1, AYS19_RS04240, AYS19_RS04250, AYS19_RS04690, WP_000967341.1, AYS19_RS03615, AYS19_RS06060, WP_000860894.1, WP_001197166.1, AYS19_RS05910, WP_000404513.1, AYS19_RS00685, AYS19_RS00775, AYS19_RS00770, AYS19_RS00750, WP_000238762.1, AYS19_RS00755, WP_000357473.1, AYS19_RS00745, AYS19_RS00760, WP_000583026.1, AYS19_RS04020